G2R14 (sirno/niche_expansion_data): Glycerophospholipid metabolism
Organism: an organism or community that the file does not name
148 reactions and 19 genes.
The model file names no subsystems; reactions are grouped by the subsystem or pathway that their identifiers have in BiGG, VMH, KEGG or MetaCyc, so a group may be only a fragment of its pathway.

- Dodecanoyl-ACP (n-C12:0ACP) + H+ + Phosphate -> Acyl carrier protein + Dodecanoly-phosphate (n-C12:0) in the cytosol. Acyl-(acyl carrier protein):phosphate acyltransferase (C12:0), encoded by SEED_fig_6666666_304744_peg_630 or (SEED_fig_6666666_304744_peg_1728 and SEED_fig_6666666_304744_peg_630).
- Dodecanoly-phosphate (n-C12:0) + Glycerol 3-phosphate -> 1-dodecanoyl-sn-glycerol 3-phosphate + H+ + Phosphate in the cytosol. Acyl-phosphate:glycerol-3-phosphate acyltransferase (C12:0), encoded by SEED_fig_6666666_304744_peg_2693.
- 1-dodecanoyl-sn-glycerol 3-phosphate + Dodecanoyl-ACP (n-C12:0ACP) -> Acyl carrier protein + 1,2-didodecanoyl-sn-glycerol 3-phosphate in the cytosol. 1-tetradecanoyl-sn-glycerol 3-phosphate O-acyltransferase (n-C12:0) (EC 2.3.1.51), encoded by SEED_fig_6666666_304744_peg_3128.
- CTP + H+ + 1,2-didodecanoyl-sn-glycerol 3-phosphate -> CDP-1,2-didodecanoylglycerol + Diphosphate in the cytosol. CDP-diacylglycerol synthetase (n-C12:0) (EC 2.7.7.41), encoded by SEED_fig_6666666_304744_peg_766.
- CDP-1,2-didodecanoylglycerol + Glycerol 3-phosphate -> CMP + H+ + Phosphatidylglycerophosphate (didodecanoyl, n-C12:0) in the cytosol. Phosphatidylglycerol synthase (n-C12:0) (EC 2.7.8.5), encoded by SEED_fig_6666666_304744_peg_2681.
- H2O + Phosphatidylglycerophosphate (didodecanoyl, n-C12:0) -> Phosphatidylglycerol (didodecanoyl, n-C12:0) + Phosphate in the cytosol. Phosphatidylglycerol phosphate phosphatase (n-C14:0) (EC 3.1.3.27), encoded by SEED_fig_6666666_304744_peg_3291.
- CDP-1,2-didodecanoylglycerol + L-Serine -> CMP + H+ + Phosphatidylserine (didodecanoyl, n-C12:0) in the cytosol. Phosphatidylserine syntase (n-C12:0) (EC 2.7.8.8), no gene assigned.
- H+ + Phosphatidylserine (didodecanoyl, n-C12:0) -> CO2 + Phosphatidylethanolamine (didodecanoyl, n-C12:0) in the cytosol. Phosphatidylserine decarboxylase (n-C12:0) (EC 4.1.1.65), no gene assigned.
- H+ + Myristoyl-ACP (n-C14:0ACP) + Phosphate -> Acyl carrier protein + Tetradecanoyl-phosphate (n-C14:0) in the cytosol. Acyl-(acyl carrier protein):phosphate acyltransferase (C14:0), encoded by SEED_fig_6666666_304744_peg_630 or (SEED_fig_6666666_304744_peg_1728 and SEED_fig_6666666_304744_peg_630).
- Glycerol 3-phosphate + Tetradecanoyl-phosphate (n-C14:0) -> 1-tetradecanoyl-sn-glycerol 3-phosphate + H+ + Phosphate in the cytosol. Acyl-phosphate:glycerol-3-phosphate acyltransferase (C14:0), encoded by SEED_fig_6666666_304744_peg_2693.
- 1-tetradecanoyl-sn-glycerol 3-phosphate + Myristoyl-ACP (n-C14:0ACP) -> Acyl carrier protein + 1,2-ditetradecanoyl-sn-glycerol 3-phosphate in the cytosol. 1-tetradecanoyl-sn-glycerol 3-phosphate O-acyltransferase (n-C14:0) (EC 2.3.1.51), encoded by SEED_fig_6666666_304744_peg_3128.
- CTP + H+ + 1,2-ditetradecanoyl-sn-glycerol 3-phosphate -> CDP-1,2-ditetradecanoylglycerol + Diphosphate in the cytosol. CDP-diacylglycerol synthetase (n-C14:0) (EC 2.7.7.41), encoded by SEED_fig_6666666_304744_peg_766.
- CDP-1,2-ditetradecanoylglycerol + Glycerol 3-phosphate -> CMP + H+ + Phosphatidylglycerophosphate (ditetradecanoyl, n-C14:0) in the cytosol. Phosphatidylglycerol synthase (n-C14:0), encoded by SEED_fig_6666666_304744_peg_2681.
- H2O + Phosphatidylglycerophosphate (ditetradecanoyl, n-C14:0) -> Phosphatidylglycerol (ditetradecanoyl, n-C14:0) + Phosphate in the cytosol. Phosphatidylglycerol phosphate phosphatase (n-C14:0), encoded by SEED_fig_6666666_304744_peg_3291.
- CDP-1,2-ditetradecanoylglycerol + L-Serine -> CMP + H+ + Phosphatidylserine (ditetradecanoyl, n-C14:0) in the cytosol. Phosphatidylserine syntase (n-C14:0), no gene assigned.
- H+ + Phosphatidylserine (ditetradecanoyl, n-C14:0) -> CO2 + Phosphatidylethanolamine (ditetradecanoyl, n-C14:0) in the cytosol. Phosphatidylserine decarboxylase (n-C14:0), no gene assigned.
- H2O + 1,2-ditetradecanoyl-sn-glycerol 3-phosphate -> 1,2-Diacyl-sn-glycerol (ditetradecanoyl, n-C14:0) + Phosphate in the cytosol. Phosphatidate phosphatase (n-C14:0), no gene assigned.
- 1,2-Diacyl-sn-glycerol (ditetradecanoyl, n-C14:0) + ATP -> ADP + H+ + 1,2-ditetradecanoyl-sn-glycerol 3-phosphate in the cytosol. Diacylglycerol kinase (n-C14:0), encoded by SEED_fig_6666666_304744_peg_3509.
- H+ + Phosphate + Cis-tetradec-7-enoyl-[acyl-carrier protein] (n-C14:1) -> Acyl carrier protein + Tetradecanoyl-phosphate (n-C14:1) in the cytosol. Acyl-(acyl carrier protein):phosphate acyltransferase (C14:1), encoded by SEED_fig_6666666_304744_peg_630 or (SEED_fig_6666666_304744_peg_1728 and SEED_fig_6666666_304744_peg_630).
- Glycerol 3-phosphate + Tetradecanoyl-phosphate (n-C14:1) -> 1-tetradec-7-enoyl-sn-glycerol 3-phosphate + H+ + Phosphate in the cytosol. Acyl-phosphate:glycerol-3-phosphate acyltransferase (C14:1), encoded by SEED_fig_6666666_304744_peg_2693.
- 1-tetradec-7-enoyl-sn-glycerol 3-phosphate + Cis-tetradec-7-enoyl-[acyl-carrier protein] (n-C14:1) -> Acyl carrier protein + 1,2-ditetradec-7-enoyl-sn-glycerol 3-phosphate in the cytosol. 1-tetradec-7-enoyl-sn-glycerol 3-phosphate O-acyltransferase (n-C14:1) (EC 2.3.1.51), encoded by SEED_fig_6666666_304744_peg_3128.
- CTP + H+ + 1,2-ditetradec-7-enoyl-sn-glycerol 3-phosphate -> CDP-1,2-ditetradec-7-enoylglycerol + Diphosphate in the cytosol. CDP-diacylglycerol synthetase (n-C14:1) (EC 2.7.7.41), encoded by SEED_fig_6666666_304744_peg_766.
- CDP-1,2-ditetradec-7-enoylglycerol + Glycerol 3-phosphate -> CMP + H+ + Phosphatidylglycerophosphate (ditetradec-7-enoyl, n-C14:1) in the cytosol. Phosphatidylglycerol synthase (n-C14:1), encoded by SEED_fig_6666666_304744_peg_2681.
- H2O + Phosphatidylglycerophosphate (ditetradec-7-enoyl, n-C14:1) -> Phosphatidylglycerol (ditetradec-7-enoyl, n-C14:1) + Phosphate in the cytosol. Phosphatidylglycerol phosphate phosphatase (n-C14:1), encoded by SEED_fig_6666666_304744_peg_3291.
- CDP-1,2-ditetradec-7-enoylglycerol + L-Serine -> CMP + H+ + Phosphatidylserine (ditetradec-7-enoyl, n-C14:1) in the cytosol. Phosphatidylserine syntase (n-C14:1), no gene assigned.
- H+ + Phosphatidylserine (ditetradec-7-enoyl, n-C14:1) -> CO2 + Phosphatidylethanolamine (ditetradec-7-enoyl, n-C14:1) in the cytosol. Phosphatidylserine decarboxylase (n-C14:1), no gene assigned.
- H+ + Palmitoyl-ACP (n-C16:0ACP) + Phosphate -> Acyl carrier protein + Hexadecanoyl-phosphate (n-C16:0) in the cytosol. Acyl-(acyl carrier protein):phosphate acyltransferase (C16:0), encoded by SEED_fig_6666666_304744_peg_630 or (SEED_fig_6666666_304744_peg_1728 and SEED_fig_6666666_304744_peg_630).
- Glycerol 3-phosphate + Hexadecanoyl-phosphate (n-C16:0) -> 1-hexadecanoyl-sn-glycerol 3-phosphate + H+ + Phosphate in the cytosol. Acyl-phosphate:glycerol-3-phosphate acyltransferase (C16:0), encoded by SEED_fig_6666666_304744_peg_2693.
- 1-hexadecanoyl-sn-glycerol 3-phosphate + Palmitoyl-ACP (n-C16:0ACP) -> Acyl carrier protein + 1,2-dihexadecanoyl-sn-glycerol 3-phosphate in the cytosol. 1-hexadecanoyl-sn-glycerol 3-phosphate O-acyltransferase (n-C16:0) (EC 2.3.1.51), encoded by SEED_fig_6666666_304744_peg_3128.
- CTP + H+ + 1,2-dihexadecanoyl-sn-glycerol 3-phosphate -> CDP-1,2-dihexadecanoylglycerol + Diphosphate in the cytosol. CDP-diacylglycerol synthetase (n-C16:0) (EC 2.7.7.41), encoded by SEED_fig_6666666_304744_peg_766.
- CDP-1,2-dihexadecanoylglycerol + Glycerol 3-phosphate -> CMP + H+ + Phosphatidylglycerophosphate (dihexadecanoyl, n-C16:0) in the cytosol. Phosphatidylglycerol synthase (n-C16:0) (EC 2.7.8.5), encoded by SEED_fig_6666666_304744_peg_2681.
- H2O + Phosphatidylglycerophosphate (dihexadecanoyl, n-C16:0) -> Phosphatidylglycerol (dihexadecanoyl, n-C16:0) + Phosphate in the cytosol. Phosphatidylglycerol phosphate phosphatase (n-C16:0) (EC 3.1.3.27), encoded by SEED_fig_6666666_304744_peg_3291.
- CDP-1,2-dihexadecanoylglycerol + L-Serine -> CMP + H+ + Phosphatidylserine (dihexadecanoyl, n-C16:0) in the cytosol. Phosphatidylserine syntase (n-C16:0) (EC 2.7.8.8), encoded by SEED_fig_6666666_304744_peg_1890.
- H+ + Phosphatidylserine (dihexadecanoyl, n-C16:0) -> CO2 + Phosphatidylethanolamine (dihexadecanoyl, n-C16:0) in the cytosol. Phosphatidylserine decarboxylase (n-C16:0) (EC 4.1.1.65), encoded by SEED_fig_6666666_304744_peg_1891.
- H2O + 1,2-dihexadecanoyl-sn-glycerol 3-phosphate -> 1,2-Diacyl-sn-glycerol (dihexadecanoyl, n-C16:0) + Phosphate in the cytosol. Phosphatidate phosphatase (n-C16:0) (EC 3.1.3.4), no gene assigned.
- 1,2-Diacyl-sn-glycerol (dihexadecanoyl, n-C16:0) + ATP -> ADP + H+ + 1,2-dihexadecanoyl-sn-glycerol 3-phosphate in the cytosol. Diacylglycerol kinase (n-C16:0) (EC 2.7.1.107), encoded by SEED_fig_6666666_304744_peg_3509.
- H+ + Cis-hexadec-9-enoyl-[acyl-carrier protein] (n-C16:1) + Phosphate -> Acyl carrier protein + Hexadecanoyl-phosphate (n-C16:1) in the cytosol. Acyl-(acyl carrier protein):phosphate acyltransferase (C16:1), encoded by SEED_fig_6666666_304744_peg_630 or (SEED_fig_6666666_304744_peg_1728 and SEED_fig_6666666_304744_peg_630).
- Glycerol 3-phosphate + Hexadecanoyl-phosphate (n-C16:1) -> 1-hexadec-9-enoyl-sn-glycerol 3-phosphate + H+ + Phosphate in the cytosol. Acyl-phosphate:glycerol-3-phosphate acyltransferase (C16:1), encoded by SEED_fig_6666666_304744_peg_2693.
- 1-hexadec-9-enoyl-sn-glycerol 3-phosphate + Cis-hexadec-9-enoyl-[acyl-carrier protein] (n-C16:1) -> Acyl carrier protein + 1,2-dihexadec-9-enoyl-sn-glycerol 3-phosphate in the cytosol. 1-hexadec-7-enoyl-sn-glycerol 3-phosphate O-acyltransferase (n-C16:1) (EC 2.3.1.51), encoded by SEED_fig_6666666_304744_peg_3128.
- CTP + H+ + 1,2-dihexadec-9-enoyl-sn-glycerol 3-phosphate -> CDP-1,2-dihexadec-9-enoylglycerol + Diphosphate in the cytosol. CDP-diacylglycerol synthetase (n-C16:1) (EC 2.7.7.41), encoded by SEED_fig_6666666_304744_peg_766.
- CDP-1,2-dihexadec-9-enoylglycerol + Glycerol 3-phosphate -> CMP + H+ + Phosphatidylglycerophosphate (dihexadec-9-enoyl, n-C16:1) in the cytosol. Phosphatidylglycerol synthase (n-C16:1) (EC 2.7.8.5), encoded by SEED_fig_6666666_304744_peg_2681.
- H2O + Phosphatidylglycerophosphate (dihexadec-9-enoyl, n-C16:1) -> Phosphatidylglycerol (dihexadec-9-enoyl, n-C16:1) + Phosphate in the cytosol. Phosphatidylglycerol phosphate phosphatase (n-C16:1) (EC 3.1.3.27), encoded by SEED_fig_6666666_304744_peg_3291.
- CDP-1,2-dihexadec-9-enoylglycerol + L-Serine -> CMP + H+ + Phosphatidylserine (dihexadec-9-enoyl, n-C16:1) in the cytosol. Phosphatidylserine syntase (n-C16:1) (EC 2.7.8.8), no gene assigned.
- H+ + Phosphatidylserine (dihexadec-9-enoyl, n-C16:1) -> CO2 + Phosphatidylethanolamine (dihexadec-9enoyl, n-C16:1) in the cytosol. Phosphatidylserine decarboxylase (n-C16:1) (EC 4.1.1.65), no gene assigned.
- H2O + 1,2-dihexadec-9-enoyl-sn-glycerol 3-phosphate -> 1,2-Diacyl-sn-glycerol (dihexadec-9-enoyl, n-C16:1) + Phosphate in the cytosol. Phosphatidate phosphatase (n-C16:1), no gene assigned.
- 1,2-Diacyl-sn-glycerol (dihexadec-9-enoyl, n-C16:1) + ATP -> ADP + H+ + 1,2-dihexadec-9-enoyl-sn-glycerol 3-phosphate in the cytosol. Diacylglycerol kinase (n-C16:1), encoded by SEED_fig_6666666_304744_peg_3509.
- H+ + Octadecanoyl-ACP (n-C18:0ACP) + Phosphate -> Acyl carrier protein + Octadecanoyl-phosphate (n-C18:0) in the cytosol. Acyl-(acyl carrier protein):phosphate acyltransferase (C18:0), encoded by SEED_fig_6666666_304744_peg_630 or (SEED_fig_6666666_304744_peg_1728 and SEED_fig_6666666_304744_peg_630).
- Glycerol 3-phosphate + Octadecanoyl-phosphate (n-C18:0) -> 1-octadecanoyl-sn-glycerol 3-phosphate + H+ + Phosphate in the cytosol. Acyl-phosphate:glycerol-3-phosphate acyltransferase (C18:0), encoded by SEED_fig_6666666_304744_peg_2693.
- 1-octadecanoyl-sn-glycerol 3-phosphate + Octadecanoyl-ACP (n-C18:0ACP) -> Acyl carrier protein + 1,2-dioctadecanoyl-sn-glycerol 3-phosphate in the cytosol. 1-octadecanoyl-sn-glycerol 3-phosphate O-acyltransferase (n-C18:0) (EC 2.3.1.51), encoded by SEED_fig_6666666_304744_peg_3128.
- CTP + H+ + 1,2-dioctadecanoyl-sn-glycerol 3-phosphate -> CDP-1,2-dioctadecanoylglycerol + Diphosphate in the cytosol. CDP-diacylglycerol synthetase (n-C18:0) (EC 2.7.7.41), encoded by SEED_fig_6666666_304744_peg_766.
- CDP-1,2-dioctadecanoylglycerol + Glycerol 3-phosphate -> CMP + H+ + Phosphatidylglycerophosphate (dioctadecanoyl, n-C18:0) in the cytosol. Phosphatidylglycerol synthase (n-C18:0) (EC 2.7.8.5), encoded by SEED_fig_6666666_304744_peg_2681.
- H2O + Phosphatidylglycerophosphate (dioctadecanoyl, n-C18:0) -> Phosphatidylglycerol (dioctadecanoyl, n-C18:0) + Phosphate in the cytosol. Phosphatidylglycerol phosphate phosphatase (n-C18:0) (EC 3.1.3.27), encoded by SEED_fig_6666666_304744_peg_3291.
- CDP-1,2-dioctadecanoylglycerol + L-Serine -> CMP + H+ + Phosphatidylserine (dioctadecanoyl, n-C18:0) in the cytosol. Phosphatidylserine syntase (n-C18:0) (EC 2.7.8.8), encoded by SEED_fig_6666666_304744_peg_1890.
- H+ + Phosphatidylserine (dioctadecanoyl, n-C18:0) -> CO2 + Phosphatidylethanolamine (dioctadecanoyl, n-C18:0) in the cytosol. Phosphatidylserine decarboxylase (n-C18:0) (EC 4.1.1.65), encoded by SEED_fig_6666666_304744_peg_1891.
- H2O + 1,2-dioctadecanoyl-sn-glycerol 3-phosphate -> 1,2-Diacyl-sn-glycerol (dioctadecanoyl, n-C18:0) + Phosphate in the cytosol. Phosphatidate phosphatase (n-C18:0), no gene assigned.
- 1,2-Diacyl-sn-glycerol (dioctadecanoyl, n-C18:0) + ATP -> ADP + H+ + 1,2-dioctadecanoyl-sn-glycerol 3-phosphate in the cytosol. Diacylglycerol kinase (n-C18:0), encoded by SEED_fig_6666666_304744_peg_3509.
- H+ + Cis-octadec-11-enoyl-[acyl-carrier protein] (n-C18:1) + Phosphate -> Acyl carrier protein + Octadecanoyl-phosphate (n-C18:1) in the cytosol. Acyl-(acyl carrier protein):phosphate acyltransferase (C18:1), encoded by SEED_fig_6666666_304744_peg_630 or (SEED_fig_6666666_304744_peg_1728 and SEED_fig_6666666_304744_peg_630).
- Glycerol 3-phosphate + Octadecanoyl-phosphate (n-C18:1) -> 1-octadec-11-enoyl-sn-glycerol 3-phosphate + H+ + Phosphate in the cytosol. Acyl-phosphate:glycerol-3-phosphate acyltransferase (C18:1), encoded by SEED_fig_6666666_304744_peg_2693.
- 1-octadec-11-enoyl-sn-glycerol 3-phosphate + Cis-octadec-11-enoyl-[acyl-carrier protein] (n-C18:1) -> Acyl carrier protein + 1,2-dioctadec-11-enoyl-sn-glycerol 3-phosphate in the cytosol. 1-octadec-7-enoyl-sn-glycerol 3-phosphate O-acyltransferase (n-C18:1) (EC 2.3.1.51), encoded by SEED_fig_6666666_304744_peg_3128.
- CTP + H+ + 1,2-dioctadec-11-enoyl-sn-glycerol 3-phosphate -> CDP-1,2-dioctadec-11-enoylglycerol + Diphosphate in the cytosol. CDP-diacylglycerol synthetase (n-C18:1) (EC 2.7.7.41), encoded by SEED_fig_6666666_304744_peg_766.
- CDP-1,2-dioctadec-11-enoylglycerol + Glycerol 3-phosphate -> CMP + H+ + Phosphatidylglycerophosphate (dioctadec-11-enoyl, n-C18:1) in the cytosol. Phosphatidylglycerol synthase (n-C18:1) (EC 2.7.8.5), encoded by SEED_fig_6666666_304744_peg_2681.
- H2O + Phosphatidylglycerophosphate (dioctadec-11-enoyl, n-C18:1) -> Phosphatidylglycerol (dioctadec-11-enoyl, n-C18:1) + Phosphate in the cytosol. Phosphatidylglycerol phosphate phosphatase (n-C18:1) (EC 3.1.3.27), encoded by SEED_fig_6666666_304744_peg_3291.
- CDP-1,2-dioctadec-11-enoylglycerol + L-Serine -> CMP + H+ + Phosphatidylserine (dioctadec-11-enoyl, n-C18:1) in the cytosol. Phosphatidylserine syntase (n-C18:1) (EC 2.7.8.8), no gene assigned.
- H+ + Phosphatidylserine (dioctadec-11-enoyl, n-C18:1) -> CO2 + Phosphatidylethanolamine (dioctadec-11-enoyl, n-C18:1) in the cytosol. Phosphatidylserine decarboxylase (n-C18:1) (EC 4.1.1.65), no gene assigned.
- Acetol + H+ + NADH -> (R)-Propane-1,2-diol + NAD+ in the cytosol. Aldose reductase (acetol), no gene assigned.
- 1,2-Diacyl-sn-glycerol (didodecanoyl, n-C12:0) + ATP -> ADP + H+ + 1,2-didodecanoyl-sn-glycerol 3-phosphate in the cytosol. Diacylglycerol kinase (n-C12:0), encoded by SEED_fig_6666666_304744_peg_3509.
- 1,2-Diacyl-sn-glycerol (ditetradec-7-enoyl, n-C14:1) + ATP -> ADP + H+ + 1,2-ditetradec-7-enoyl-sn-glycerol 3-phosphate in the cytosol. Diacylglycerol kinase (n-C14:1), encoded by SEED_fig_6666666_304744_peg_3509.
- 1,2-Diacyl-sn-glycerol (dioctadec-11-enoyl, n-C18:1) + ATP -> ADP + H+ + 1,2-dioctadec-11-enoyl-sn-glycerol 3-phosphate in the cytosol. Diacylglycerol kinase (n-C18:1), encoded by SEED_fig_6666666_304744_peg_3509.
- Sn-Glycero-3-phosphocholine + H2O -> Choline + Glycerol 3-phosphate + H+ in the cytosol. Glycerophosphodiester phosphodiesterase (Glycerophosphocholine) (EC 3.1.4.46), encoded by SEED_fig_6666666_304744_peg_2435 or SEED_fig_6666666_304744_peg_3207.
- Dodecanoyl-ACP (n-C12:0ACP) + Glycerol 3-phosphate -> 1-dodecanoyl-sn-glycerol 3-phosphate + Acyl carrier protein in the cytosol. Glycerol-3-phosphate acyltransferase (C12:0) (EC 2.3.1.15), encoded by SEED_fig_6666666_304744_peg_1728 or SEED_fig_6666666_304744_peg_2793 or (SEED_fig_6666666_304744_peg_1728 and SEED_fig_6666666_304744_peg_2793).
- Glycerol 3-phosphate + Myristoyl-ACP (n-C14:0ACP) -> 1-tetradecanoyl-sn-glycerol 3-phosphate + Acyl carrier protein in the cytosol. Glycerol-3-phosphate acyltransferase (C14:0) (EC 2.3.1.15), encoded by SEED_fig_6666666_304744_peg_1728 or SEED_fig_6666666_304744_peg_2793 or (SEED_fig_6666666_304744_peg_1728 and SEED_fig_6666666_304744_peg_2793).
- Glycerol 3-phosphate + Cis-tetradec-7-enoyl-[acyl-carrier protein] (n-C14:1) -> 1-tetradec-7-enoyl-sn-glycerol 3-phosphate + Acyl carrier protein in the cytosol. Glycerol-3-phosphate acyltransferase (C14:1) (EC 2.3.1.15), encoded by SEED_fig_6666666_304744_peg_1728 or SEED_fig_6666666_304744_peg_2793 or (SEED_fig_6666666_304744_peg_1728 and SEED_fig_6666666_304744_peg_2793).
- Glycerol 3-phosphate + Palmitoyl-ACP (n-C16:0ACP) -> 1-hexadecanoyl-sn-glycerol 3-phosphate + Acyl carrier protein in the cytosol. Glycerol-3-phosphate acyltransferase (C16:0) (EC 2.3.1.15), encoded by SEED_fig_6666666_304744_peg_1728 or SEED_fig_6666666_304744_peg_2693 or SEED_fig_6666666_304744_peg_2793 or (SEED_fig_6666666_304744_peg_1728 and SEED_fig_6666666_304744_peg_2793).
- Glycerol 3-phosphate + Cis-hexadec-9-enoyl-[acyl-carrier protein] (n-C16:1) -> 1-hexadec-9-enoyl-sn-glycerol 3-phosphate + Acyl carrier protein in the cytosol. Glycerol-3-phosphate acyltransferase (C16:1) (EC 2.3.1.15), encoded by SEED_fig_6666666_304744_peg_1728 or SEED_fig_6666666_304744_peg_2693 or SEED_fig_6666666_304744_peg_2793 or (SEED_fig_6666666_304744_peg_1728 and SEED_fig_6666666_304744_peg_2793).
- Glycerol 3-phosphate + Octadecanoyl-ACP (n-C18:0ACP) -> 1-octadecanoyl-sn-glycerol 3-phosphate + Acyl carrier protein in the cytosol. Glycerol-3-phosphate acyltransferase (C18:0) (EC 2.3.1.15), encoded by SEED_fig_6666666_304744_peg_1728 or SEED_fig_6666666_304744_peg_2693 or SEED_fig_6666666_304744_peg_2793 or (SEED_fig_6666666_304744_peg_1728 and SEED_fig_6666666_304744_peg_2793).
- Glycerol 3-phosphate + Cis-octadec-11-enoyl-[acyl-carrier protein] (n-C18:1) -> 1-octadec-11-enoyl-sn-glycerol 3-phosphate + Acyl carrier protein in the cytosol. Glycerol-3-phosphate acyltransferase (C18:1) (EC 2.3.1.15), encoded by SEED_fig_6666666_304744_peg_1728 or SEED_fig_6666666_304744_peg_2693 or SEED_fig_6666666_304744_peg_2793 or (SEED_fig_6666666_304744_peg_1728 and SEED_fig_6666666_304744_peg_2793).
- Glycerol 3-phosphate + NAD+ <-> Dihydroxyacetone phosphate + H+ + NADH in the cytosol. Glycerol-3-phosphate dehydrogenase (NAD) (EC 1.1.1.94), encoded by SEED_fig_6666666_304744_peg_1020.
- Glycerophosphoserine + H2O -> Glycerol 3-phosphate + H+ + L-Serine in the cytosol. Glycerophosphodiester phosphodiesterase (Glycerophosphoserine) (EC 3.1.4.46), encoded by SEED_fig_6666666_304744_peg_2435 or SEED_fig_6666666_304744_peg_3207.
- Sn-Glycero-3-phospho-1-inositol + H2O -> Glycerol 3-phosphate + H+ + Myo-Inositol in the cytosol. Glycerophosphodiester phosphodiesterase (Glycerophosphoinositol) (EC 3.1.4.44), encoded by SEED_fig_6666666_304744_peg_2435 or SEED_fig_6666666_304744_peg_3207.
- 2-Acyl-sn-glycero-3-phosphoethanolamine (n-C12:0) + H2O -> Dodecanoate (n-C12:0) + Sn-Glycero-3-phosphoethanolamine + H+ in the cytosol. Lysophospholipase L2 (2-acylglycerophosphoethanolamine, n-C12:0), encoded by SEED_fig_6666666_304744_peg_3395.
- Sn-Glycero-3-phosphoethanolamine + H2O -> Ethanolamine + Glycerol 3-phosphate + H+ in the cytosol. Glycerophosphodiester phosphodiesterase (Glycerophosphoethanolamine) (EC 3.1.4.46), encoded by SEED_fig_6666666_304744_peg_2435 or SEED_fig_6666666_304744_peg_3207 or SEED_fig_6666666_304744_peg_452.
- 2-Acyl-sn-glycero-3-phosphoethanolamine (n-C14:0) + H2O -> Sn-Glycero-3-phosphoethanolamine + H+ + Tetradecanoate (n-C14:0) in the cytosol. Lysophospholipase L2 (2-acylglycerophosphoethanolamine, n-C14:0), encoded by SEED_fig_6666666_304744_peg_3395.
- 2-Acyl-sn-glycero-3-phosphoethanolamine (n-C14:1) + H2O -> Sn-Glycero-3-phosphoethanolamine + H+ + Tetradecenoate (n-C14:1) in the cytosol. Lysophospholipase L2 (2-acylglycerophosphoethanolamine, n-C14:1), encoded by SEED_fig_6666666_304744_peg_3395.
- 2-Acyl-sn-glycero-3-phosphoethanolamine (n-C16:0) + H2O -> Sn-Glycero-3-phosphoethanolamine + H+ + Hexadecanoate (n-C16:0) in the cytosol. Lysophospholipase L2 (2-acylglycerophosphoethanolamine, n-C16:0) (EC 3.1.1.5), encoded by SEED_fig_6666666_304744_peg_3395.
- 2-Acyl-sn-glycero-3-phosphoethanolamine (n-C16:1) + H2O -> Sn-Glycero-3-phosphoethanolamine + H+ + Hexadecenoate (n-C16:1) in the cytosol. Lysophospholipase L2 (2-acylglycerophosphoethanolamine, n-C16:1), encoded by SEED_fig_6666666_304744_peg_3395.
- 2-Acyl-sn-glycero-3-phosphoethanolamine (n-C18:0) + H2O -> Sn-Glycero-3-phosphoethanolamine + H+ + Octadecanoate (n-C18:0) in the cytosol. Lysophospholipase L2 (2-acylglycerophosphoethanolamine, n-C18:0) (EC 3.1.1.5), encoded by SEED_fig_6666666_304744_peg_3395.
- 2-Acyl-sn-glycero-3-phosphoethanolamine (n-C18:1) + H2O -> Sn-Glycero-3-phosphoethanolamine + H+ + Octadecenoate (n-C18:1) in the cytosol. Lysophospholipase L2 (2-acylglycerophosphoethanolamine, n-C18:1), encoded by SEED_fig_6666666_304744_peg_3395.
- 2-Acyl-sn-glycero-3-phosphoglycerol (n-C12:0) + H2O -> Dodecanoate (n-C12:0) + Glycerophosphoglycerol + H+ in the cytosol. Lysophospholipase L2 (2-acylglycerophosphoglycerol, n-C12:0), encoded by SEED_fig_6666666_304744_peg_3395.
- Glycerophosphoglycerol + H2O -> Glycerol + Glycerol 3-phosphate + H+ in the cytosol. Glycerophosphodiester phosphodiesterase (Glycerophosphoglycerol) (EC 3.1.4.46), encoded by SEED_fig_6666666_304744_peg_2435 or SEED_fig_6666666_304744_peg_3207.
- 2-Acyl-sn-glycero-3-phosphoglycerol (n-C14:0) + H2O -> Glycerophosphoglycerol + H+ + Tetradecanoate (n-C14:0) in the cytosol. Lysophospholipase L2 (2-acylglycerophosphoglycerol, n-C14:0), encoded by SEED_fig_6666666_304744_peg_3395.
- 2-Acyl-sn-glycero-3-phosphoglycerol (n-C14:1) + H2O -> Glycerophosphoglycerol + H+ + Tetradecenoate (n-C14:1) in the cytosol. Lysophospholipase L2 (2-acylglycerophosphoglycerol, n-C14:1), encoded by SEED_fig_6666666_304744_peg_3395.
- 2-Acyl-sn-glycero-3-phosphoglycerol (n-C16:0) + H2O -> Glycerophosphoglycerol + H+ + Hexadecanoate (n-C16:0) in the cytosol. Lysophospholipase L2 (2-acylglycerophosphoglycerol, n-C16:0), encoded by SEED_fig_6666666_304744_peg_3395.
- 2-Acyl-sn-glycero-3-phosphoglycerol (n-C16:1) + H2O -> Glycerophosphoglycerol + H+ + Hexadecenoate (n-C16:1) in the cytosol. Lysophospholipase L2 (2-acylglycerophosphoglycerol, n-C16:1), encoded by SEED_fig_6666666_304744_peg_3395.
- 2-Acyl-sn-glycero-3-phosphoglycerol (n-C18:0) + H2O -> Glycerophosphoglycerol + H+ + Octadecanoate (n-C18:0) in the cytosol. Lysophospholipase L2 (2-acylglycerophosphoglycerol, n-C18:0), encoded by SEED_fig_6666666_304744_peg_3395.
- 2-Acyl-sn-glycero-3-phosphoglycerol (n-C18:1) + H2O -> Glycerophosphoglycerol + H+ + Octadecenoate (n-C18:1) in the cytosol. Lysophospholipase L2 (2-acylglycerophosphoglycerol, n-C18:1), encoded by SEED_fig_6666666_304744_peg_3395.
- H2O + Phosphatidylglycerophosphate (didodecanoyl, n-C12:0) -> Phosphatidylglycerol (didodecanoyl, n-C12:0) + Phosphate in the periplasm. Phosphatidylglycerol phosphate phosphatase (periplasm, n-C14:0) (EC 3.1.3.27), encoded by SEED_fig_6666666_304744_peg_3291.
- 2 Phosphatidylglycerol (didodecanoyl, n-C12:0) <-> Cardiolipin (tetradodecanoyl, n-C12:0) + Glycerol in the periplasm. Cardiolipin synthase (periplasmic, n-C12:0), encoded by SEED_fig_6666666_304744_peg_1809 or SEED_fig_6666666_304744_peg_86.
- Cardiolipin (tetradodecanoyl, n-C12:0) + H2O -> H+ + 1,2-didodecanoyl-sn-glycerol 3-phosphate + Phosphatidylglycerol (didodecanoyl, n-C12:0) in the periplasm. Cardiolipin hydrolase (periplasm, n-C12:0), no gene assigned.
- H2O + 1,2-didodecanoyl-sn-glycerol 3-phosphate -> 1,2-Diacyl-sn-glycerol (didodecanoyl, n-C12:0) + Phosphate in the periplasm. Phosphatidate phosphatase (periplasmic, n-C12:0), no gene assigned.
- H2O + Phosphatidylglycerol (didodecanoyl, n-C12:0) -> 2-Acyl-sn-glycero-3-phosphoglycerol (n-C12:0) + Dodecanoate (n-C12:0) + H+ in the periplasm. Phospholipase A1 (phosphatidylglycerol, n-C12:0) (periplasm), no gene assigned.
- 2 Phosphatidylglycerol (ditetradecanoyl, n-C14:0) <-> Cardiolipin (tetratetradecanoyl, n-C14:0) + Glycerol in the periplasm. Cardiolipin synthase (periplasmic, n-C14:0), encoded by SEED_fig_6666666_304744_peg_86.
- Cardiolipin (tetratetradecanoyl, n-C14:0) + H2O -> H+ + 1,2-ditetradecanoyl-sn-glycerol 3-phosphate + Phosphatidylglycerol (ditetradecanoyl, n-C14:0) in the periplasm. Cardiolipin hydrolase (periplasm, n-C14:0), no gene assigned.
- H2O + 1,2-ditetradecanoyl-sn-glycerol 3-phosphate -> 1-tetradecanoyl-sn-glycerol 3-phosphate + H+ + Tetradecanoate (n-C14:0) in the periplasm. Phospholipase A2 (phosphatidate, n-C14:0) (periplasm) (EC 3.1.1.4), no gene assigned.
- 1-tetradecanoyl-sn-glycerol 3-phosphate + H2O -> Glycerol 3-phosphate + H+ + Tetradecanoate (n-C14:0) in the periplasm. Lysophospholipase L1 (2-acylglycerophosphotidate, n-C14:0) (periplasm) (EC 3.1.1.5), encoded by SEED_fig_6666666_304744_peg_2870.
- H2O + Phosphatidylglycerol (ditetradecanoyl, n-C14:0) -> 2-Acyl-sn-glycero-3-phosphoglycerol (n-C14:0) + H+ + Tetradecanoate (n-C14:0) in the periplasm. Phospholipase A1 (phosphatidylglycerol, n-C14:0) (periplasm), no gene assigned.
- H2O + Phosphatidylglycerol (ditetradecanoyl, n-C14:0) -> 1-Acyl-sn-glycero-3-phosphoglycerol (n-C14:0) + H+ + Tetradecanoate (n-C14:0) in the periplasm. Phospholipase A2 (phosphatidylglycerol, n-C14:0) (periplasm), no gene assigned.
- 1-Acyl-sn-glycero-3-phosphoglycerol (n-C14:0) + H2O -> Glycerophosphoglycerol + H+ + Tetradecanoate (n-C14:0) in the periplasm. Lysophospholipase L1 (2-acylglycerophosphoglycerol, n-C14:0) (periplasm), encoded by SEED_fig_6666666_304744_peg_2870.
- 2 Phosphatidylglycerol (ditetradec-7-enoyl, n-C14:1) <-> Cardiolipin (tetratetradec-7-enoyl, n-C14:1) + Glycerol in the periplasm. Cardiolipin synthase (periplasmic, n-C14:1), encoded by SEED_fig_6666666_304744_peg_86.
- Cardiolipin (tetratetradec-7-enoyl, n-C14:1) + H2O -> H+ + 1,2-ditetradec-7-enoyl-sn-glycerol 3-phosphate + Phosphatidylglycerol (ditetradec-7-enoyl, n-C14:1) in the periplasm. Cardiolipin hydrolase (periplasm, n-C14:1), no gene assigned.
- H2O + 1,2-ditetradec-7-enoyl-sn-glycerol 3-phosphate -> 1,2-Diacyl-sn-glycerol (ditetradec-7-enoyl, n-C14:1) + Phosphate in the periplasm. Phosphatidate phosphatase (periplasmic, n-C14:1), no gene assigned.
- H2O + Phosphatidylglycerol (ditetradec-7-enoyl, n-C14:1) -> 2-Acyl-sn-glycero-3-phosphoglycerol (n-C14:1) + H+ + Tetradecenoate (n-C14:1) in the periplasm. Phospholipase A1 (phosphatidylglycerol, n-C14:1) (periplasm), no gene assigned.
- 2 Phosphatidylglycerol (dihexadecanoyl, n-C16:0) <-> Cardiolipin (tetrahexadecanoyl, n-C16:0) + Glycerol in the periplasm. Cardiolipin synthase (periplasmic, n-C16:0), encoded by SEED_fig_6666666_304744_peg_1809 or SEED_fig_6666666_304744_peg_86.
- Cardiolipin (tetrahexadecanoyl, n-C16:0) + H2O -> H+ + 1,2-dihexadecanoyl-sn-glycerol 3-phosphate + Phosphatidylglycerol (dihexadecanoyl, n-C16:0) in the periplasm. Cardiolipin hydrolase (periplasm, n-C16:0), no gene assigned.
- H2O + 1,2-dihexadecanoyl-sn-glycerol 3-phosphate -> 1-hexadecanoyl-sn-glycerol 3-phosphate + H+ + Hexadecanoate (n-C16:0) in the periplasm. Phospholipase A2 (phosphatidate, n-C16:0) (periplasm) (EC 3.1.1.4), no gene assigned.
- 1-hexadecanoyl-sn-glycerol 3-phosphate + H2O -> Glycerol 3-phosphate + H+ + Hexadecanoate (n-C16:0) in the periplasm. Lysophospholipase L1 (2-acylglycerophosphotidate, n-C16:0) (periplasm) (EC 3.1.1.5), encoded by SEED_fig_6666666_304744_peg_2870.
- H2O + Phosphatidylglycerol (dihexadecanoyl, n-C16:0) -> 2-Acyl-sn-glycero-3-phosphoglycerol (n-C16:0) + H+ + Hexadecanoate (n-C16:0) in the periplasm. Phospholipase A1 (phosphatidylglycerol, n-C16:0) (periplasm), no gene assigned.
- 2 Phosphatidylglycerol (dihexadec-9-enoyl, n-C16:1) <-> Cardiolipin (tetrahexadec-9-enoyl, n-C16:1) + Glycerol in the periplasm. Cardiolipin synthase (periplasmic, n-C16:1), encoded by SEED_fig_6666666_304744_peg_1809 or SEED_fig_6666666_304744_peg_86.
- Cardiolipin (tetrahexadec-9-enoyl, n-C16:1) + H2O -> H+ + 1,2-dihexadec-9-enoyl-sn-glycerol 3-phosphate + Phosphatidylglycerol (dihexadec-9-enoyl, n-C16:1) in the periplasm. Cardiolipin hydrolase (periplasm, n-C16:1), no gene assigned.
- H2O + 1,2-dihexadec-9-enoyl-sn-glycerol 3-phosphate -> 1-hexadec-9-enoyl-sn-glycerol 3-phosphate + H+ + Hexadecenoate (n-C16:1) in the periplasm. Phospholipase A2 (phosphatidate, n-C16:1) (periplasm), no gene assigned.
- 1-hexadec-9-enoyl-sn-glycerol 3-phosphate + H2O -> Glycerol 3-phosphate + H+ + Hexadecenoate (n-C16:1) in the periplasm. Lysophospholipase L1 (2-acylglycerophosphotidate, n-C16:1) (periplasm), encoded by SEED_fig_6666666_304744_peg_2870.
- H2O + Phosphatidylglycerol (dihexadec-9-enoyl, n-C16:1) -> 2-Acyl-sn-glycero-3-phosphoglycerol (n-C16:1) + H+ + Hexadecenoate (n-C16:1) in the periplasm. Phospholipase A1 (phosphatidylglycerol, n-C16:1) (periplasm), no gene assigned.
- 2 Phosphatidylglycerol (dioctadecanoyl, n-C18:0) <-> Cardiolipin (tetraoctadecanoyl, n-C18:0) + Glycerol in the periplasm. Cardiolipin synthase (periplasmic, n-C18:0), encoded by SEED_fig_6666666_304744_peg_1809 or SEED_fig_6666666_304744_peg_86.
- Cardiolipin (tetraoctadecanoyl, n-C18:0) + H2O -> H+ + 1,2-dioctadecanoyl-sn-glycerol 3-phosphate + Phosphatidylglycerol (dioctadecanoyl, n-C18:0) in the periplasm. Cardiolipin hydrolase (periplasm, n-C18:0), no gene assigned.
- H2O + 1,2-dioctadecanoyl-sn-glycerol 3-phosphate -> 1-octadecanoyl-sn-glycerol 3-phosphate + H+ + Octadecanoate (n-C18:0) in the periplasm. Phospholipase A2 (phosphatidate, n-C18:0) (periplasm) (EC 3.1.1.4), no gene assigned.
- 1-octadecanoyl-sn-glycerol 3-phosphate + H2O -> Glycerol 3-phosphate + H+ + Octadecanoate (n-C18:0) in the periplasm. Lysophospholipase L1 (2-acylglycerophosphotidate, n-C18:0) (periplasm) (EC 3.1.1.5), encoded by SEED_fig_6666666_304744_peg_2870.
- H2O + Phosphatidylglycerol (dioctadecanoyl, n-C18:0) -> 2-Acyl-sn-glycero-3-phosphoglycerol (n-C18:0) + H+ + Octadecanoate (n-C18:0) in the periplasm. Phospholipase A1 (phosphatidylglycerol, n-C18:0) (periplasm), no gene assigned.
- 2 Phosphatidylglycerol (dioctadec-11-enoyl, n-C18:1) <-> Cardiolipin (tetraoctadec-11-enoyl, n-C18:1) + Glycerol in the periplasm. Cardiolipin synthase (periplasmic, n-C18:1), encoded by SEED_fig_6666666_304744_peg_1809 or SEED_fig_6666666_304744_peg_86.
- Cardiolipin (tetraoctadec-11-enoyl, n-C18:1) + H2O -> H+ + 1,2-dioctadec-11-enoyl-sn-glycerol 3-phosphate + Phosphatidylglycerol (dioctadec-11-enoyl, n-C18:1) in the periplasm. Cardiolipin hydrolase (periplasm, n-C18:1), no gene assigned.
- H2O + 1,2-dioctadec-11-enoyl-sn-glycerol 3-phosphate -> 1-octadec-11-enoyl-sn-glycerol 3-phosphate + H+ + Octadecenoate (n-C18:1) in the periplasm. Phospholipase A2 (phosphatidate, n-C18:1) (periplasm), no gene assigned.
- 1-octadec-11-enoyl-sn-glycerol 3-phosphate + H2O -> Glycerol 3-phosphate + H+ + Octadecenoate (n-C18:1) in the periplasm. Lysophospholipase L1 (2-acylglycerophosphotidate, n-C18:1) (periplasm), encoded by SEED_fig_6666666_304744_peg_2870.
- H2O + Phosphatidylglycerol (dioctadec-11-enoyl, n-C18:1) -> 2-Acyl-sn-glycero-3-phosphoglycerol (n-C18:1) + H+ + Octadecenoate (n-C18:1) in the periplasm. Phospholipase A1 (phosphatidylglycerol, n-C18:1) (periplasm), no gene assigned.
- H2O + Phosphatidylglycerophosphate (ditetradecanoyl, n-C14:0) -> Phosphatidylglycerol (ditetradecanoyl, n-C14:0) + Phosphate in the periplasm. Phosphatidylglycerol phosphate phosphatase (periplasm, n-C14:0), encoded by SEED_fig_6666666_304744_peg_3291.
- H2O + Phosphatidylglycerophosphate (ditetradec-7-enoyl, n-C14:1) -> Phosphatidylglycerol (ditetradec-7-enoyl, n-C14:1) + Phosphate in the periplasm. Phosphatidylglycerol phosphate phosphatase (periplasm, n-C14:1), encoded by SEED_fig_6666666_304744_peg_3291.
- H2O + Phosphatidylglycerophosphate (dihexadecanoyl, n-C16:0) -> Phosphatidylglycerol (dihexadecanoyl, n-C16:0) + Phosphate in the periplasm. Phosphatidylglycerol phosphate phosphatase (periplasm, n-C16:0) (EC 3.1.3.27), encoded by SEED_fig_6666666_304744_peg_3291.
- H2O + Phosphatidylglycerophosphate (dihexadec-9-enoyl, n-C16:1) -> Phosphatidylglycerol (dihexadec-9-enoyl, n-C16:1) + Phosphate in the periplasm. Phosphatidylglycerol phosphate phosphatase (periplasm, n-C16:1) (EC 3.1.3.27), encoded by SEED_fig_6666666_304744_peg_3291.
- H2O + Phosphatidylglycerophosphate (dioctadecanoyl, n-C18:0) -> Phosphatidylglycerol (dioctadecanoyl, n-C18:0) + Phosphate in the periplasm. Phosphatidylglycerol phosphate phosphatase (periplasm, n-C18:0) (EC 3.1.3.27), encoded by SEED_fig_6666666_304744_peg_3291.
- H2O + Phosphatidylglycerophosphate (dioctadec-11-enoyl, n-C18:1) -> Phosphatidylglycerol (dioctadec-11-enoyl, n-C18:1) + Phosphate in the periplasm. Phosphatidylglycerol phosphate phosphatase (periplasm, n-C18:1) (EC 3.1.3.27), encoded by SEED_fig_6666666_304744_peg_3291.
- H2O + Phosphatidylethanolamine (didodecanoyl, n-C12:0) -> 2-Acyl-sn-glycero-3-phosphoethanolamine (n-C12:0) + Dodecanoate (n-C12:0) + H+ in the periplasm. Phospholipase A1 (phosphatidylethanolamine, n-C12:0) (periplasm), no gene assigned.
- H2O + Phosphatidylethanolamine (ditetradecanoyl, n-C14:0) -> 2-Acyl-sn-glycero-3-phosphoethanolamine (n-C14:0) + H+ + Tetradecanoate (n-C14:0) in the periplasm. Phospholipase A1 (phosphatidylethanolamine, n-C14:0) (periplasm), no gene assigned.
- H2O + Phosphatidylethanolamine (ditetradec-7-enoyl, n-C14:1) -> 2-Acyl-sn-glycero-3-phosphoethanolamine (n-C14:1) + H+ + Tetradecenoate (n-C14:1) in the periplasm. Phospholipase A1 (phosphatidylethanolamine, n-C14:1) (periplasm), no gene assigned.
- H2O + Phosphatidylethanolamine (dihexadec-9enoyl, n-C16:1) -> 2-Acyl-sn-glycero-3-phosphoethanolamine (n-C16:1) + H+ + Hexadecenoate (n-C16:1) in the periplasm. Phospholipase A1 (phosphatidylethanolamine, n-C16:1) (periplasm), no gene assigned.
- H2O + Phosphatidylethanolamine (dioctadec-11-enoyl, n-C18:1) -> 2-Acyl-sn-glycero-3-phosphoethanolamine (n-C18:1) + H+ + Octadecenoate (n-C18:1) in the periplasm. Phospholipase A1 (phosphatidylethanolamine, n-C18:1) (periplasm), no gene assigned.
- H2O + Phosphatidylethanolamine (ditetradec-7-enoyl, n-C14:1) -> 1-Acyl-sn-glycero-3-phosphoethanolamine (n-C14:1) + H+ + Tetradecenoate (n-C14:1) in the periplasm. Phospholipase A2 (phosphatidylethanolamine, n-C14:1) (periplasm), no gene assigned.
- 1-Acyl-sn-glycero-3-phosphoethanolamine (n-C14:1) + H2O -> Sn-Glycero-3-phosphoethanolamine + H+ + Tetradecenoate (n-C14:1) in the periplasm. Lysophospholipase L1 (2-acylglycerophosphoethanolamine, n-C14:1) (periplasm), encoded by SEED_fig_6666666_304744_peg_2870.
- H2O + Phosphatidylethanolamine (dihexadecanoyl, n-C16:0) -> 1-Acyl-sn-glycero-3-phosphoethanolamine (n-C16:0) + H+ + Hexadecanoate (n-C16:0) in the periplasm. Phospholipase A2 (phosphatidylethanolamine, n-C16:0) (periplasm), no gene assigned.
- 1-Acyl-sn-glycero-3-phosphoethanolamine (n-C16:0) + H2O -> Sn-Glycero-3-phosphoethanolamine + H+ + Hexadecanoate (n-C16:0) in the periplasm. Lysophospholipase L1 (2-acylglycerophosphoethanolamine, n-C16:0) (periplasm), encoded by SEED_fig_6666666_304744_peg_2870.
- H2O + Phosphatidylethanolamine (dioctadecanoyl, n-C18:0) -> 1-Acyl-sn-glycero-3-phosphoethanolamine (n-C18:0) + H+ + Octadecanoate (n-C18:0) in the periplasm. Phospholipase A2 (phosphatidylethanolamine, n-C18:0) (periplasm), no gene assigned.
- 1-Acyl-sn-glycero-3-phosphoethanolamine (n-C18:0) + H2O -> Sn-Glycero-3-phosphoethanolamine + H+ + Octadecanoate (n-C18:0) in the periplasm. Lysophospholipase L1 (2-acylglycerophosphoethanolamine, n-C18:0) (periplasm), encoded by SEED_fig_6666666_304744_peg_2870.

Genes: SEED_fig_6666666_304744_peg_630, SEED_fig_6666666_304744_peg_1728, SEED_fig_6666666_304744_peg_3128, SEED_fig_6666666_304744_peg_2693, SEED_fig_6666666_304744_peg_1809, SEED_fig_6666666_304744_peg_86, SEED_fig_6666666_304744_peg_3509, SEED_fig_6666666_304744_peg_766, SEED_fig_6666666_304744_peg_2793, SEED_fig_6666666_304744_peg_1020, SEED_fig_6666666_304744_peg_2435, SEED_fig_6666666_304744_peg_3207, SEED_fig_6666666_304744_peg_452, SEED_fig_6666666_304744_peg_2870, SEED_fig_6666666_304744_peg_3395, SEED_fig_6666666_304744_peg_3291, SEED_fig_6666666_304744_peg_2681, SEED_fig_6666666_304744_peg_1891, SEED_fig_6666666_304744_peg_1890